One subsystem of output_orthofinder_from_UTI89 (PaulineGHG/aucomana), a genome-scale metabolic model of an organism or community that the file does not name: 3 reactions and 3 genes.

1. putative colanic acid biosynthsis UDP-glucose lipid carrier transferase
   UDP-α-D-glucose + di-trans,octa-cis-undecaprenyl phosphate → UMP + α-D-Glc-PP-Und  (cytosol)
   Genes: SF2110

2. putative colanic biosynthesis glycosyl transferase
   α-D-Glc-PP-Und + GDP-β-L-fucose → α-L-Fuc-(1->3)-α-D-Glc-PP-Und + GDP + H+  (cytosol)
   Genes: SF2113

3. putative colanic acid biosynthesis acetyltransferase wcaF
   acetyl-CoA + α-L-Fuc-(1->3)-α-D-Glc-PP-Und → 2/3-O-Ac-α-L-Fuc-(1→3)-α-D-Glc-PP-Und + CoA  (cytosol)
   Genes: SF2117

Genes: SF2110, SF2113, SF2117

Subsystem: colanic acid (Escherichia coli K12) biosynthesis